A KEGG organism pathway
Organism: Microbulbifer sp. SH-1 (Prokaryotes > Bacteria > other Gammaproteobacteria > Microbulbifer)
Genes are placed on KEGG's reference pathway by orthology. The organism may not use every step.
Only part of this genome's gene assignments is listed here.

Reaction sequence 1 (genes listed for only part of it)
Step 1: D-Fructose 6-phosphate => D-Glucosamine 6-phosphate. Reaction R00768.
Step 2: D-Glucosamine 6-phosphate <=> alpha-D-Glucosamine 1-phosphate. alpha-D-Glucosamine 1-phosphate <=> D-Glucosamine 6-phosphate (R02060, EC 5.4.2.10). Catalysed by phosphoglucosamine mutase: glmM (GNX18_09685).
Step 3: alpha-D-Glucosamine 1-phosphate => N-Acetyl-alpha-D-glucosamine 1-phosphate. Acetyl-CoA + alpha-D-Glucosamine 1-phosphate <=> CoA + N-Acetyl-alpha-D-glucosamine 1-phosphate (R05332, EC 2.3.1.157). Catalysed by bifunctional UDP-N-acetylglucosamine pyrophosphorylase / glucosamine-1-phosphate N-acetyltransferase: glmU (GNX18_13920).
Step 4: N-Acetyl-alpha-D-glucosamine 1-phosphate => UDP-N-acetyl-alpha-D-glucosamine. UTP + N-Acetyl-alpha-D-glucosamine 1-phosphate <=> Diphosphate + UDP-N-acetyl-alpha-D-glucosamine (R00416, EC 2.7.7.23). Catalysed by bifunctional UDP-N-acetylglucosamine pyrophosphorylase / glucosamine-1-phosphate N-acetyltransferase: glmU.
Step 5: UDP-N-acetyl-alpha-D-glucosamine => UDP-N-acetyl-3-(1-carboxyvinyl)-D-glucosamine. Phosphoenolpyruvate + UDP-N-acetyl-alpha-D-glucosamine <=> UDP-N-acetyl-3-(1-carboxyvinyl)-D-glucosamine + Orthophosphate (R00660, EC 2.5.1.7). Catalysed by UDP-N-acetylglucosamine 1-carboxyvinyltransferase: murA (GNX18_00240).
Step 6: UDP-N-acetyl-3-(1-carboxyvinyl)-D-glucosamine => UDP-N-acetylmuramate. UDP-N-acetylmuramate + NAD+ <=> UDP-N-acetyl-3-(1-carboxyvinyl)-D-glucosamine + NADH + H+ (R03191, EC 1.3.1.98). Catalysed by UDP-N-acetylmuramate dehydrogenase: murB (GNX18_05390). Alternatively: UDP-N-acetylmuramate + NADP+ <=> UDP-N-acetyl-3-(1-carboxyvinyl)-D-glucosamine + NADPH + H+ (R03192, EC 1.3.1.98). Catalysed by UDP-N-acetylmuramate dehydrogenase: murB.

Reaction sequence 2 (genes listed for only part of it)
Step 1: alpha-D-Glucose => alpha-D-Glucose 6-phosphate. ATP + alpha-D-Glucose <=> ADP + alpha-D-Glucose 6-phosphate (R01786, EC 2.7.1.2). Catalysed by glucokinase: glk (GNX18_11035).
Step 2: alpha-D-Glucose 6-phosphate <=> D-Glucose 1-phosphate. Reaction R00959.
Step 3: D-Glucose 1-phosphate <=> UDP-glucose. UTP + D-Glucose 1-phosphate <=> Diphosphate + UDP-glucose (R00289, EC 2.7.7.9). Catalysed by UTP--glucose-1-phosphate uridylyltransferase: galU (GNX18_08985), galU (GNX18_18175).

Further reactions
- D-Mannose 6-phosphate <=> D-Mannose 1-phosphate (R01818, EC 5.4.2.8). Catalysed by phosphomannomutase: GNX18_18180.
- UDP-glucose <=> UDP-alpha-D-galactose (R00291, EC 5.1.3.2). Catalysed by UDP-glucose 4-epimerase: galE (GNX18_11585).
- Chitin => N-Acetyl-D-glucosamine. Chitin + H2O <=> N-Acetyl-D-glucosamine + Chitin (R01206, EC 3.2.1.14). Catalysed by chitinase: GNX18_00815, GNX18_00820.
- N-Acetyl-D-glucosamine 6-phosphate => D-Glucosamine 6-phosphate. N-Acetyl-D-glucosamine 6-phosphate + H2O <=> D-Glucosamine 6-phosphate + Acetate (R02059, EC 3.5.1.25). Catalysed by N-acetylglucosamine-6-phosphate deacetylase: nagA (GNX18_08645).
- Chitin => Chitobiose. Chitin + H2O <=> Chitobiose + Chitin (R02334, EC 3.2.1.14). Catalysed by chitinase: GNX18_00815, GNX18_00820.
- Chitobiose => N-Acetyl-D-glucosamine. Chitobiose + H2O <=> 2 N-Acetyl-D-glucosamine (R00022, EC 3.2.1.52). Catalysed by beta-N-acetylhexosaminidase: nagZ (GNX18_05765).
- N-Acetylmuramic acid 6-phosphate <=> N-Acetyl-D-glucosamine 6-phosphate. (R)-Lactate + N-Acetyl-D-glucosamine 6-phosphate <=> N-Acetylmuramic acid 6-phosphate + H2O (R08555, EC 4.2.1.126). Catalysed by N-acetylmuramic acid 6-phosphate etherase: murQ (GNX18_03475).
- D-Glucose 1-phosphate => dTDP-glucose. dTTP + D-Glucose 1-phosphate <=> Diphosphate + dTDP-glucose (R02328, EC 2.7.7.24). Catalysed by glucose-1-phosphate thymidylyltransferase: rfbA (GNX18_08955).

The pathway described above: Amino sugar and nucleotide sugar metabolism - Microbulbifer sp. SH-1
KEGG pathway micl00520
Class: Metabolism > Glycan biosynthesis and metabolism

Modules complete in this genome
- UDP-Glc biosynthesis, Glc => UDP-Glc (M00549)
- UDP-GlcNAc biosynthesis, prokaryotes, Fru-6P => UDP-GlcNAc (M00909)
- UDP-MurNAc biosynthesis, Fru-6P => UDP-MurNAc (M00995)
- GDP-Man biosynthesis, Fru-6P => GDP-Man (M01000)
